Caffeine metabolism in Arabidopsis thaliana
Subsystem of Arabidopsis (sysbiolux/ISB705MetabolicNetworkModeling), a genome-scale metabolic model of Arabidopsis thaliana. It holds 5 reactions and 2 genes.
The model file names no subsystems; reactions are grouped by the subsystem or pathway that their identifiers have in BiGG, VMH, KEGG or MetaCyc, so a group may be only a fragment of its pathway.

reaction | equation | compartment | EC | gene rule | PMID
R07942_c: ATXDH1 (XANTHINE DEHYDROGENASE 1); xanthine dehydrogenase | 1-Methylxanthine + H2O_c + Oxygen_c → 1-Methyluric acid + H2O2 | cytosol | - | XDH1 [AT4G34890] | -
R07977_c: ATXDH1 (XANTHINE DEHYDROGENASE 1); xanthine dehydrogenase | 1,7-Dimethylxanthine + H2O_c + Oxygen_c → 1,7-Dimethyluric acid + H2O2 | cytosol | - | XDH1 [AT4G34890] | -
R07978_c: ATXDH1 (XANTHINE DEHYDROGENASE 1); xanthine dehydrogenase | H2O_c + Oxygen_c + Theobromine → 3,7-Dimethyluric acid + H2O2 | cytosol | - | XDH1 [AT4G34890] | -
R07979_c: ATXDH1 (XANTHINE DEHYDROGENASE 1); xanthine dehydrogenase | 7-Methylxanthine + H2O_c + Oxygen_c → 7-Methyluric acid + H2O2 | cytosol | - | XDH1 [AT4G34890] | -
R07981_c: uricase / urate oxidase / nodulin 35, putative | 1,3,7-Trimethyluric acid + 2 H2O_c + Oxygen_c → 3,6,8-Trimethylallantoin + CO2_c + H2O2 | cytosol | - | AT2G26230 | -